AGORA2 Staphylococcus aureus subsp aureus 21201: Fructose and mannose metabolism
Organism: Staphylococcus aureus subsp aureus 21201
6 reactions and 6 genes.

1. D-Fructose 1-Phosphate D-Glyceraldehyde-3-Phosphate-Lyase (FBA2), EC 4.1.2.13
   D-Fructose 1-phosphate <-> Dihydroxyacetone phosphate + D-Glyceraldehyde  (cytosol)
   Genes: SA21201_RS11160

2. Hexokinase (D-Mannose:ATP) (HEX4), EC 2.7.1.1, 2.7.1.7
   ATP + D-Mannose -> ADP + H+ + D-Mannose 6-phosphate  (cytosol)

3. Mannose-6-Phosphate Isomerase (MAN6PI), EC 5.3.1.8
   D-Mannose 6-phosphate <-> D-Fructose 6-phosphate  (cytosol)
   Genes: SA21201_RS13925 or SA21201_RS11255

4. mannitol-1-phosphate 5-dehydrogenase (M1PD), EC 1.1.1.17
   D-Mannitol 1-phosphate + NAD+ <-> D-Fructose 6-phosphate + H+ + NADH  (cytosol)
   Genes: SA21201_RS11315

5. Phosphomannomutase (PMANM), EC 5.4.2.8
   D-Mannose 1-phosphate <-> D-Mannose 6-phosphate  (cytosol)
   Genes: SA21201_RS06220

6. Hexokinase (D-Fructose:ATP) (HEX7), EC 2.7.1.1, 2.7.1.4
   ATP + D-Fructose -> ADP + D-Fructose 6-phosphate + H+  (cytosol)
   Genes: SA21201_RS15640